Organism: Mus musculus
Category: Metabolic

## Description
A triglyceride (TG, triacylglycerol, TAG, or triacylglyceride) is an ester derived from glycerol and three fatty acids. Triglycerides are the main constituents of body fat in humans and other animals, as well as vegetable fat. They are also present in the blood to enable the bidirectional transference of adipose fat and blood glucose from the liver, and are a major component of human skin oils (Wikipedia). De novo biosynthesis of triglycerides is also known as the phosphatidic acid pathway, and it is mainly associated with the liver and adipose tissue. All membrane-localized enzymes are coloured dark green in the image. First, dihydroxyacetone phosphate (or glycerone phosphate) from glycolysis is used by the cytosolic enzyme glycerol-3-phosphate dehydrogenase [NAD(+)] to synthesize sn-glycerol 3-phosphate. Second, the mitochondrial outer membrane enzyme glycerol-3-phosphate acyltransferase esterifies an acyl-group to the sn-1 position of sn-glycerol 3-phosphate to form 1-acyl-sn-glycerol 3-phosphate (lysophosphatidic acid or LPA). The next three steps are localized to the endoplasmic reticulum membrane. The enzyme 1-acyl-sn-glycerol-3-phosphate acyltransferase converts LPA into phosphatidic acid (1,2-diacyl-sn-glycerol 3-phosphate) by esterifying an acyl-group to the sn-2 position of the glycerol backbone. Next, magnesium-dependent phosphatidate phosphatase catalyzes the conversion of phosphatidic acid into diacylglycerol. Last, the enzyme diacylglycerol O-acyltransferase synthesizes triacylglycerol from diacylglycerol and a fatty acyl-CoA.

## Proteins
Diacylglycerol O-acyltransferase 1 (Dgat1, Q9Z2A7); Glycerol-3-phosphate acyltransferase 1, mitochondrial (Gpam, Q61586); Phosphatidate phosphatase LPIN1 (Lpin1, Q91ZP3); 1-acyl-sn-glycerol-3-phosphate acyltransferase beta (Agpat2, Q8K3K7); Glycerol-3-phosphate dehydrogenase [NAD(+)], cytoplasmic (Gpd1, P13707)

## Metabolites
Coenzyme A; DG(22:0/18:0/0:0); Dihydroxyacetone phosphate; Docosanoyl-CoA; Glycerol 3-phosphate; Hydrogen Ion; Isotetradecanoyl-CoA; LPA(22:0/0:0); NAD; NADH; PA(22:0/18:0); Phosphate; Stearoyl-CoA; TG(22:0/18:0/i-14:0); Water

## Reactions
1. NADH + Dihydroxyacetone phosphate + Hydrogen Ion => NAD + Glycerol 3-phosphate; catalyst: Glycerol-3-phosphate dehydrogenase [NAD(+)], cytoplasmic (Gpd1)
2. Docosanoyl-CoA + Glycerol 3-phosphate => Coenzyme A + LPA(22:0/0:0); catalyst: Glycerol-3-phosphate acyltransferase 1, mitochondrial (Gpam)
3. Transport: LPA(22:0/0:0) [Mitochondrial Outer Membrane] => LPA(22:0/0:0) [Endoplasmic Reticulum Membrane]
4. Stearoyl-CoA + LPA(22:0/0:0) => Coenzyme A + PA(22:0/18:0); catalyst: 1-acyl-sn-glycerol-3-phosphate acyltransferase beta (Agpat2)
5. Water + PA(22:0/18:0) => DG(22:0/18:0/0:0) + Phosphate; catalyst: Phosphatidate phosphatase LPIN1 (Lpin1)
6. Isotetradecanoyl-CoA + DG(22:0/18:0/0:0) => Coenzyme A + TG(22:0/18:0/i-14:0); catalyst: Diacylglycerol O-acyltransferase 1 (Dgat1)

## Linked pathways
Glycolysis via Dihydroxyacetone phosphate

Pathway: De Novo Triacylglycerol Biosynthesis TG(22:0/18:0/i-14:0) (SMP0102557, PW103597)